Galactose metabolism in Staphylococcus epidermidis BCM HMP0060
Subsystem of AGORA2 Staphylococcus epidermidis BCM HMP0060, a genome-scale metabolic model of Staphylococcus epidermidis BCM HMP0060, version 2.01. It holds 6 reactions and 11 genes.

1. 6-phospho-beta-galactosidase (6PGALSZ2i), EC 3.2.1.85
   Water + Lactose 6-phosphate <=> 6-Phospho-D-galactose + beta D-glucose  (cytosol)
   Genes: lacG [WP_001832731.1] or HMPREF0789_RS07985

2. galactose-6-phosphate isomerase (GAL6PI), EC 5.3.1.26
   6-Phospho-D-galactose <=> D-Tagatose 6-phosphate  (cytosol)
   Genes: HMPREF0789_RS08015 or HMPREF0789_RS08010

3. 2-dehydro-3-deoxy-6-phosphogalactonate aldolase (DDPGALA), EC 4.1.2.21
   2-Dehydro-3-deoxy-D-galactonate 6-phosphate <=> Glyceraldehyde 3-phosphate + Pyruvate  (cytosol)
   Genes: HMPREF0789_RS00270 or folB [WP_001832204.1] or EQW00_RS00720 [WP_001830526.1]

4. Tagatose-bisphosphate aldolase (TGBPA), EC 4.1.2.40
   D-Tagatose 1,6-biphosphate <=> Dihydroxyacetone phosphate + Glyceraldehyde 3-phosphate  (cytosol)
   Genes: HMPREF0789_RS08000

5. UTP-Glucose-1-Phosphate Uridylyltransferase (GALU), EC 2.7.7.9
   D-Glucose 1-phosphate + proton + UTP <=> Diphosphate + UDPglucose  (cytosol)
   Genes: HMPREF0789_RS09195 or WP_001831553.1

6. UDPglucose 4-Epimerase (UDPG4E), EC 5.1.3.2
   UDPglucose <=> UDP-D-galactose(2-)  (cytosol)
   Genes: EQW00_RS11050 [WP_001832307.1]

Genes: lacG, HMPREF0789_RS07985, HMPREF0789_RS00270, folB, EQW00_RS00720, HMPREF0789_RS08015, HMPREF0789_RS08010, HMPREF0789_RS09195, WP_001831553.1, HMPREF0789_RS08000, EQW00_RS11050